# 2-Oxocarboxylic acid metabolism - Chlamydia trachomatis L2/434/Bu
KEGG pathway ctb01210
Organism: Chlamydia trachomatis L2/434/Bu (Prokaryotes > Bacteria > Chlamydiota > Chlamydia)
Genes are placed on KEGG's reference pathway by orthology. The organism may not use every step.
Class: Pathway map

[Reactions]
  L-Aspartate => 4-Phospho-L-aspartate. ATP + L-Aspartate <=> ADP + 4-Phospho-L-aspartate (R00480, EC 2.7.2.4). Catalysed by aspartate kinase: lysC (CTL0616).
  4-Phospho-L-aspartate => L-Aspartate 4-semialdehyde. L-Aspartate 4-semialdehyde + Orthophosphate + NADP+ <=> 4-Phospho-L-aspartate + NADPH + H+ (R02291, EC 1.2.1.11). Catalysed by aspartate-semialdehyde dehydrogenase: asd (CTL0617).
  Links 2-Oxoglutarate + L-Phenylalanine and L-Glutamate + Phenylpyruvate. L-Phenylalanine + 2-Oxoglutarate <=> Phenylpyruvate + L-Glutamate (R00694, EC 2.6.1.1). Catalysed by aspartate aminotransferase: aspC (CTL0005).
  Links 2-Oxoglutarate + L-Tyrosine and L-Glutamate + 3-(4-Hydroxyphenyl)pyruvate. L-Tyrosine + 2-Oxoglutarate <=> 3-(4-Hydroxyphenyl)pyruvate + L-Glutamate (R00734, EC 2.6.1.1). Catalysed by aspartate aminotransferase: aspC.
  2-Oxoglutarate => Succinyl-CoA. 2-Oxoglutarate + CoA + NAD+ <=> Succinyl-CoA + CO2 + NADH + H+ (R08549, EC 1.2.1.105). Catalysed by 2-oxoglutarate dehydrogenase E1 component: sucA (CTL0310); dihydrolipoyl dehydrogenase: lpdA (CTL0820); 2-oxoglutarate dehydrogenase E2 component (dihydrolipoamide succinyltransferase): sucB (CTL0311), sucB (CTL0657).
  2-Oxoadipate => Glutaryl-CoA. 2-Oxoadipate + CoA + NAD+ <=> Glutaryl-CoA + CO2 + NADH + H+ (R01933, EC 1.2.1.-). Catalysed by dihydrolipoyl dehydrogenase: lpdA; 2-oxoglutarate dehydrogenase E2 component (dihydrolipoamide succinyltransferase): sucB.
  Pyruvate => Acetyl-CoA. Pyruvate + CoA + NAD+ <=> Acetyl-CoA + CO2 + NADH + H+ (R00209, EC 1.2.1.104). Catalysed by pyruvate dehydrogenase E1 component subunit alpha: pdhA (CTL0497); pyruvate dehydrogenase E1 component subunit beta: pdhB (CTL0498); dihydrolipoyl dehydrogenase: lpdA; pyruvate dehydrogenase E2 component (dihydrolipoyllysine-residue acetyltransferase): pdhC (CTL0499).
  3-Methyl-2-oxobutanoic acid => 2-Methylpropanoyl-CoA. 3-Methyl-2-oxobutanoic acid + CoA + NAD+ <=> 2-Methylpropanoyl-CoA + CO2 + NADH + H+ (R01210, EC 1.2.1.25). Catalysed by dihydrolipoyl dehydrogenase: lpdA; 2-oxoisovalerate dehydrogenase E1 component: CTL0594.
  (S)-3-Methyl-2-oxopentanoic acid => (S)-2-Methylbutanoyl-CoA. (S)-3-Methyl-2-oxopentanoic acid + CoA + NAD+ <=> (S)-2-Methylbutanoyl-CoA + CO2 + NADH + H+ (R03171, EC 1.2.1.25). Catalysed by dihydrolipoyl dehydrogenase: lpdA; 2-oxoisovalerate dehydrogenase E1 component: CTL0594.
  Oxaloacetate <=> L-Aspartate. L-Aspartate + 2-Oxoglutarate <=> Oxaloacetate + L-Glutamate (R00355, EC 2.6.1.1). Catalysed by aspartate aminotransferase: aspC.
  4-Methyl-2-oxopentanoate => 3-Methylbutanoyl-CoA. 4-Methyl-2-oxopentanoate + CoA + NAD+ <=> 3-Methylbutanoyl-CoA + CO2 + NADH + H+ (R01651, EC 1.2.1.25). Catalysed by dihydrolipoyl dehydrogenase: lpdA; 2-oxoisovalerate dehydrogenase E1 component: CTL0594.

[Modules complete in this genome]
  Pyruvate oxidation, pyruvate => acetyl-CoA (M00307)
